Plant polysaccharide degradation in Enterococcus faecalis C19315WT
Subsystem of AGORA2 Enterococcus faecalis C19315WT, a genome-scale metabolic model of Enterococcus faecalis C19315WT, version 2.01. It holds 3 reactions.

- 2 H2O + Kestose (2 fru, 1 glc inulin-type fructo-oligosaccharide) → 2 D-Fructose + D-glucose in the extracellular space. Beta-2-1 fructan degradation, extracellular (EC 3.2.1.65), no gene assigned.
- 4 H2O + Kestopentaose (4 fru, 1 glc inulin-type fructo-oligosaccharide) → 4 D-Fructose + D-glucose in the extracellular space. Beta-2-1 fructan degradation, extracellular (EC 3.2.1.65), no gene assigned.
- 3 H2O + Kestotetraose (3 fru, 1 glc inulin-type fructo-oligosaccharide) → 3 D-Fructose + D-glucose in the extracellular space. Beta-2-1 fructan degradation, extracellular (EC 3.2.1.65), no gene assigned.